dissimilatory sulfate reduction I (to hydrogen sufide)) in an organism or community that the file does not name
Subsystem of MJR8396C (wtscott31/megasphaera-mjr8396c-gem), a genome-scale metabolic model of an organism or community that the file does not name. It holds 4 reactions and 5 genes.

- ATP + Sulfate ⇌ PPi + APS in the cytosol. ATP:sulfate adenylyltransferase (EC 2.7.7.4), encoded by KQ958205_1_12 and KQ958205_1_13.
- APS + FADH2 → 2 H+ + AMP + FAD + Sulfite in the cytosol. AMP,sulfite:acceptor oxidoreductase (adenosine-5'-phosphosulfate-forming) (EC 1.8.99.2), encoded by KQ958205_1_10.
- 3 H+ + NADH + Sulfite + [DsrC]-dithiol-c0 → 3 H2O + NAD + [DsrC]-trisulfide-c0 in the cytosol. dissimilatory sufite reductase, encoded by KQ958205_1_14 and KQ958205_1_15.
- ATP + Selenate → PPi + H+ + Adenylylselenate in the cytosol. ATP:selenate adenylyltransferase (EC 2.7.7.4), encoded by KQ958205_1_12 and KQ958205_1_13.